# Ribosome - Leptotrichia sp. oral taxon 847
KEGG pathway lot03010
Organism: Leptotrichia sp. oral taxon 847 (Prokaryotes > Bacteria > Fusobacteriota > Leptotrichia)
Derived from the reference map by orthology, which does not show that the pathway is active here.
Only part of this genome's gene assignments is listed here.
Class: Genetic Information Processing > Translation

## Genes
* AXF11_05960: 50S ribosomal protein L18 [K02881]
* AXF11_00735: 50S ribosomal protein L27 [K02899]
* AXF11_05465: 50S ribosomal protein L34 [K02914]
* rpmJ (AXF11_06230): large subunit ribosomal protein L36 [K02919]
* AXF11_05885: 50S ribosomal protein L4 [K02926]
* AXF11_05945: 30S ribosomal protein S14 [K02954]
* AXF11_05900: 30S ribosomal protein S19 [K02965]
* AXF11_02695: 30S ribosomal protein S20 [K02968]
* AXF11_05910: 30S ribosomal protein S3 [K02982]
* AXF11_06245: 30S ribosomal protein S4 [K02986]
